# Cardiolipin Biosynthesis CL(12:0/15:0/20:1(11Z)/23:1(9Z)) (SMP0006119, PW006917)

Organism: Saccharomyces cerevisiae
Category: Metabolite Pathway / Metabolic

## Description
The biosynthesis of cardiolipin (CL) begins in the endoplasmic reticulum. Glycerone phosphate interacts with an NADPH resulting in the release of NADP and glycerol 3-phosphate. Glycerol 3-phosphate reacts with glycerol-3-phosphate O-acyltransferase resulting in the release of 1-acyl-sn-glycerol 3-phosphate (lysophosphatidic acid or LysoPA). The resulting compound reacts with an acyl-CoA via lysophosphatidate acyltransferase, resulting in the release of a phosphatidic acid (PA or 1,2-diacyl-sn-glycerol 3-phosphate). Phosphatidic acid is transported to the mitochondrial outer membrane. Once in, it gets transported into the mitochondrial inner membrane. The phosphatidic acid reacts with cytidine triphosphate through a phosphatidate cytidyltransferase resulting in the release of a CDP-diacylglycerol (CDP-DG). The resulting compound reacts with a glycerol 3-phosphate through a CDP-diacylglycerol-glycerol-3-phosphate 3-phosphatidyltransferase resulting in the release of cytidine monophosphate and phosphatidylglycerophosphate (PGP). PGP reacts with phosphatidylglycerophosphatase GEP4 resulting in the release of phosphatidylglycerol (PG). PG reacts with a CDP-DG through a cardiolipin synthase resulting in the release of CL and cytidine monophosphate. Cardiolipin remodelling begins with the removal of an acyl chain to form 1-monolysocardiolipin (1-MLCL) via the lipase Cld1p. This is followed by the enzyme Taz1p transferring an acyl chain from a phospholipid (e.g. phosphatidylcholine) to reform cardiolipin.

## Proteins
Glycerol-3-phosphate O-acyltransferase 2 (GPT2, P36148); Glycerol-3-phosphate O-acyltransferase 1 (SCT1, P32784); acyl-CoA:lyso-phospholipid acyltransferase (ALE1, Q08548); Probable 1-acyl-sn-glycerol-3-phosphate acyltransferase (SLC1, P33333); Lipase 4 (TGL4, P36165); Lysophosphatidic acid:oleoyl-CoA acyltransferase 1 (LOA1, Q06508); Lipase 5 (TGL5, Q12043); CDP-diacylglycerol--glycerol-3-phosphate 3-phosphatidyltransferase (PGS1, P25578); Phosphatidate cytidylyltransferase, mitochondrial (TAM41, P53230); Phosphatidylglycerophosphatase GEP4, mitochondrial (GEP4, P38812); Protein UPS1, mitochondrial (UPS1, Q05776); Mitochondrial distribution and morphology protein 34 (MDM34, P53083); Phosphatidate cytidylyltransferase (CDS1, P38221); Mitochondrial distribution and morphology protein 35 (MDM35, O60200); Maintenance of mitochondrial morphology protein 1 (MMM1, P41800); Mitochondrial distribution and morphology protein 10 (MDM10, P18409); Mitochondrial distribution and morphology protein 12 (MDM12, Q92328); Cardiolipin synthase (CMP-forming) (CRD1, Q07560); lipase Cldp1 (CENPK1137D_3078, N1P9W4); transacylase Taz1p (CENPK1137D_1833, N1NWI7)

## Metabolites
(2E)-Hexadecenoyl-CoA; 1-MLCL(0:0/16:0/16:0/16:0); 1-palmitoylglycerol 3-phosphate; 2-MLCL(16:0/16:0/16:0/0:0); CDP-DG(12:0/15:0); CDP-DG(20:1(11Z)/23:1(9Z)); CL(12:0/15:0/20:1(11Z)/23:1(9Z)); Coenzyme A; Cytidine monophosphate; Cytidine triphosphate; Glycerol 3-phosphate; Glycerone phosphate; Hydrogen Ion; NADP; NADPH; PA(12:0/15:0); PG(16:0/16:0); PGP(16:0/16:0); Palmityl-CoA; Phosphate; Pyrophosphate; Water

## Reactions
1. Hydrogen Ion + Glycerone phosphate + NADPH => NADP + Glycerol 3-phosphate
2. (2E)-Hexadecenoyl-CoA + Glycerol 3-phosphate => Coenzyme A + 1-palmitoylglycerol 3-phosphate; enzyme: Glycerol-3-phosphate O-acyltransferase (GPT2, SCT1)
3. Palmityl-CoA + 1-palmitoylglycerol 3-phosphate => Coenzyme A + PA(12:0/15:0); enzyme: oleoyl-CoA: lysophosphatidate acyltransferase (LOA1, ALE1, TGL4, SLC1, TGL5)
4. Transport: PA(12:0/15:0) [Mitochondrial Outer Membrane] => PA(12:0/15:0) [Inner Membrane]; transporter: Ups1/Mdm35p heterodimer (UPS1, MDM35)
5. Transport: PA(12:0/15:0) [Endoplasmic Reticulum] => PA(12:0/15:0) [Mitochondrial Outer Membrane]; transporter: ERMES COMPLEX (MMM1, MDM12, MDM10, MDM34)
6. Cytidine triphosphate + Hydrogen Ion + PA(12:0/15:0) => CDP-DG(12:0/15:0) + Pyrophosphate; enzyme: Phosphatidate cytidylyltransferase (CDS1, TAM41); EC 2.7.7.41
7. CDP-DG(12:0/15:0) + Glycerol 3-phosphate => Cytidine monophosphate + PGP(16:0/16:0) + Hydrogen Ion; enzyme: CDP-diacylglycerol--glycerol-3-phosphate 3-phosphatidyltransferase (PGS1); EC 2.7.8.5
8. Water + PGP(16:0/16:0) => PG(16:0/16:0) + Phosphate; enzyme: Phosphatidylglycerophosphatase GEP4, mitochondrial (GEP4); EC 3.1.3.27
9. PG(16:0/16:0) + CDP-DG(20:1(11Z)/23:1(9Z)) => Cytidine monophosphate + CL(12:0/15:0/20:1(11Z)/23:1(9Z)) + Hydrogen Ion; enzyme: Cardiolipin synthase (CMP-forming) (CRD1); EC 2.7.8.41
10. CL(12:0/15:0/20:1(11Z)/23:1(9Z)) => CL(12:0/15:0/20:1(11Z)/23:1(9Z)) (the change is not specified)
11. CL(12:0/15:0/20:1(11Z)/23:1(9Z)) => 1-MLCL(0:0/16:0/16:0/16:0); enzyme: lipase Cldp1 (CENPK1137D_3078)
12. 1-MLCL(0:0/16:0/16:0/16:0) => 2-MLCL(16:0/16:0/16:0/0:0)
13. 2-MLCL(16:0/16:0/16:0/0:0) => 2-MLCL(16:0/16:0/16:0/0:0) (the change is not specified)
14. 2-MLCL(16:0/16:0/16:0/0:0) => CL(12:0/15:0/20:1(11Z)/23:1(9Z)); enzyme: transacylase Taz1p (CENPK1137D_1833)

## References
PMID 8196651, PMID 7961476, PMID 15210723, PMID 7476212, PMID 8789261, PMID 9169874, PMID 11544256, PMID 8196765, PMID 24374639, PMID 7608137, PMID 1332308, PMID 8972579, PMID 8203164